Cardiolipin Biosynthesis CL(20:3(11Z,14Z,17Z)/16:1(9Z)/22:5(7Z,10Z,13Z,16Z,19Z)/14:0) (SMP0316301)

Organism: Mus musculus
Category: Metabolite Pathway / Metabolic

Summary:
Cardiolipin (CL) is an important component of the inner mitochondrial membrane where it constitutes about 20% of the total lipid composition. It is essential for the optimal function of numerous enzymes that are involved in mitochondrial energy metabolism (Wikipedia). Cardiolipin biosynthesis occurs mainly in the mitochondria, but there also exists an alternative synthesis route for CDP-diacylglycerol that takes place in the endoplasmic reticulum. This second route may supplement this pathway. All membrane-localized enzymes are coloured dark green in the image. First, dihydroxyacetone phosphate (or glycerone phosphate) from glycolysis is used by the cytosolic enzyme glycerol-3-phosphate dehydrogenase [NAD(+)] to synthesize sn-glycerol 3-phosphate. Second, the mitochondrial outer membrane enzyme glycerol-3-phosphate acyltransferase esterifies an acyl-group to the sn-1 position of sn-glycerol 3-phosphate to form 1-acyl-sn-glycerol 3-phosphate (lysophosphatidic acid or LPA). Third, the enzyme 1-acyl-sn-glycerol-3-phosphate acyltransferase converts LPA into phosphatidic acid (PA or 1,2-diacyl-sn-glycerol 3-phosphate) by esterifying an acyl-group to the sn-2 position of the glycerol backbone. PA is then transferred to the inner mitochondrial membrane to continue cardiolipin synthesis. Fourth, magnesium-dependent phosphatidate cytidylyltransferase catalyzes the conversion of PA into CDP-diacylglycerol. Fifth, CDP-diacylglycerol--glycerol-3-phosphate 3-phosphatidyltransferase synthesizes phosphatidylglycerophosphate (PGP). Sixth, phosphatidylglycerophosphatase and protein-tyrosine phosphatase dephosphorylates PGP to form phosphatidylglycerol (PG). Last, cardiolipin synthase catalyzes the synthesis of cardiolipin by transferring a phosphatidyl group from a second CDP-diacylglycerol to PG. It requires a divalent metal cation cofactor.

Reactions among these elements:
1. Dihydroxyacetone phosphate + NADH => Glycerol 3-phosphate + NAD; catalyst: Glycerol-3-phosphate dehydrogenase [NAD(+)], cytoplasmic (Gpd1)

Proteins:
Glycerol-3-phosphate dehydrogenase [NAD(+)], cytoplasmic (Gpd1, P13707); Glycerol-3-phosphate dehydrogenase [NAD(+)], cytoplasmic (Gpd1, Q5DTS5); 1-Acyl-sn-glycerol-3-phosphate acyltransferase epsilon (Agpat5, Q9D1E8); 1-acyl-sn-glycerol-3-phosphate acyltransferase epsilon (Agpat5, Q8CGN6); Phosphatidate cytidylyltransferase 2 (Cds2, Q99L43); Phosphatidate cytidylyltransferase 2 (Cds2, Q6NSU1); CDP-diacylglycerol--glycerol-3-phosphate 3-phosphatidyltransferase, mitochondrial (Pgs1, Q8BHF7); CDP-diacylglycerol--glycerol-3-phosphate 3-phosphatidyltransferase, mitochondrial (Pgs1, Q8R4R7); Phosphatidylglycerophosphatase and protein-tyrosine phosphatase 1 (Ptpmt1, Q66GT5); Phosphatidylglycerophosphatase and protein-tyrosine phosphatase 1 (Ptpmt1, Q9D622); Glycerol-3-phosphate acyltransferase; Cardiolipin synthase

Genes in the diagram:
Gpam, Crls1

Metabolites:
Coenzyme A; Cytidine monophosphate; Cytidine triphosphate; Dihydroxyacetone phosphate; Eicosatrienoyl-CoA; Glycerol 3-phosphate; Hydrogen Ion; NAD; NADH; Palmitoleyl-CoA; PG(16:0/16:0); Phosphate; Pyrophosphate; Water

References:
PMID 3027100, PMID 3755721, PMID 3015943, PMID 1721057, PMID 16682971, PMID 16141072